A KEGG organism pathway
Organism: Amycolatopsis sp. AA4 (Prokaryotes > Bacteria > Actinomycetota > Amycolatopsis)
Projected from a reference pathway through KEGG orthologs, so not all of it need apply to this organism.

## Reaction sequence 1
1. D-Glucose 1-phosphate => dTDP-glucose. dTTP + D-Glucose 1-phosphate <=> Diphosphate + dTDP-glucose (R02328, EC 2.7.7.24). Catalysed by glucose-1-phosphate thymidylyltransferase: rfbA (CU254_01650).
2. dTDP-glucose => dTDP-4-oxo-6-deoxy-D-glucose. dTDP-glucose <=> dTDP-4-oxo-6-deoxy-D-glucose + H2O (R06513, EC 4.2.1.46). Catalysed by dTDP-glucose 4,6-dehydratase: rfbB (CU254_03485), CU254_15835.
3. dTDP-4-oxo-6-deoxy-D-glucose <=> dTDP-4-dehydro-beta-L-rhamnose (R06514, EC 5.1.3.13). Catalysed by dTDP-4-dehydrorhamnose 3,5-epimerase: CU254_01570.
4. dTDP-4-dehydro-beta-L-rhamnose => dTDP-L-rhamnose. dTDP-L-rhamnose + NADP+ <=> dTDP-4-dehydro-beta-L-rhamnose + NADPH + H+ (R02777, EC 1.1.1.133). Catalysed by dTDP-4-dehydrorhamnose reductase: rfbD (CU254_03490).

## Reaction sequence 2 (genes listed for only part of it)
1. dTDP-4-oxo-6-deoxy-D-glucose => dTDP-3,4-dioxo-2,6-dideoxy-D-glucose. dTDP-4-oxo-6-deoxy-D-glucose <=> dTDP-3,4-dioxo-2,6-dideoxy-D-glucose + H2O (R05518, EC 4.2.1.159). Catalysed by dTDP-4-dehydro-6-deoxy-alpha-D-glucopyranose 2,3-dehydratase: CU254_17440.
2. dTDP-3,4-dioxo-2,6-dideoxy-D-glucose => dTDP-3-amino-2,3,6-trideoxy-4-keto-D-glucose. dTDP-3,4-dioxo-2,6-dideoxy-D-glucose + L-Glutamate <=> dTDP-3-amino-2,3,6-trideoxy-4-keto-D-glucose + 2-Oxoglutarate (R06631, EC 2.6.1.-). Catalysed by dTDP-3-amino-2,3,6-trideoxy-4-keto-D-glucose/dTDP-3-amino-3,4,6-trideoxy-alpha-D-glucose/dTDP-2,6-dideoxy-D-kanosamine transaminase: CU254_17445.
3. dTDP-3-amino-2,3,6-trideoxy-4-keto-D-glucose => dTDP-3-N,N-dimethylamino-2,3,6-trideoxy-4-keto-D-glucose. Reaction R11045. No gene is listed for this step.
4. dTDP-3-N,N-dimethylamino-2,3,6-trideoxy-4-keto-D-glucose <=> dTDP-3-N,N-dimethylamino-4-oxo-2,3,6-trideoxy-L-allose (R11046, EC 5.1.3.-). Catalysed by 5-epimerase: CU254_32330.
5. dTDP-3-N,N-dimethylamino-4-oxo-2,3,6-trideoxy-L-allose => dTDP-L-megosamine. Reaction R11047. No gene is listed for this step.

## Further reactions
* dTDP-3-methyl-4-oxo-2,6-dideoxy-D-glucose <=> dTDP-3-methyl-4-oxo-2,6-dideoxy-L-allose (R08934, EC 5.1.3.-). Catalysed by 5-epimerase: CU254_32330.
* dTDP-4-oxo-2,6-dideoxy-D-allose <=> dTDP-4-oxo-2,6-dideoxy-L-mannose (R06433, EC 5.1.3.-). Catalysed by 5-epimerase: CU254_32330.
* dTDP-3-oxo-4,6-dideoxy-D-glucose => dTDP-3-amino-3,4,6-trideoxy-D-glucose. dTDP-3-oxo-4,6-dideoxy-D-glucose + L-Glutamate <=> dTDP-3-amino-3,4,6-trideoxy-D-glucose + 2-Oxoglutarate (R06426, EC 2.6.1.106). Catalysed by dTDP-3-amino-2,3,6-trideoxy-4-keto-D-glucose/dTDP-3-amino-3,4,6-trideoxy-alpha-D-glucose/dTDP-2,6-dideoxy-D-kanosamine transaminase: CU254_17445.
* dTDP-3-oxo-2,6-dideoxy-D-glucose <=> dTDP-2,6-dideoxy-D-kanosamine (R08928). Catalysed by dTDP-3-amino-2,3,6-trideoxy-4-keto-D-glucose/dTDP-3-amino-3,4,6-trideoxy-alpha-D-glucose/dTDP-2,6-dideoxy-D-kanosamine transaminase: CU254_17445.
* dTDP-6-deoxy-beta-L-talose <=> dTDP-L-rhamnose (R10279, EC 5.1.3.25). Catalysed by dTDP-L-rhamnose 4-epimerase: CU254_34220.

Name of this pathway: Polyketide sugar unit biosynthesis - Amycolatopsis sp. AA4
KEGG pathway amyc00523
Class: Metabolism > Metabolism of terpenoids and polyketides

## Modules complete in this genome
* dTDP-L-Rha biosynthesis, Glc-1P => dTDP-L-Rha (M00793)
